Primary bile acid biosynthesis in Ligilactobacillus pobuzihii
Subsystem of Lactobacillus pobuzihii strain NBRC 103219 (Tjmoutinho/Lactobacillus), a genome-scale metabolic model of Ligilactobacillus pobuzihii. It holds 8 reactions and 4 genes.
The model file names no subsystems; reactions are grouped by the subsystem or pathway that their identifiers have in BiGG, VMH, KEGG or MetaCyc, so a group may be only a fragment of its pathway.

- H2O + Taurochenodeoxycholate ⇌ Taurine + Chenodiol in the cytosol. chenodeoxycholoyltaurine amidohydrolase (EC 3.5.1.24, 3.5.1.74), encoded by 449659_._4_._peg_._126 or 449659_._4_._peg_._2201.
- H2O + Taurocholate ⇌ Taurine + Cholate in the cytosol. Taurocholate amidohydrolase (EC 3.5.1.24), encoded by 449659_._4_._peg_._126 or 449659_._4_._peg_._2201.
- H2O + Glycocholate ⇌ Glycine + Cholate in the cytosol. Glycocholate amidohydrolase (EC 3.5.1.24), encoded by 449659_._4_._peg_._126 or 449659_._4_._peg_._2201.
- H2O + Glycochenodeoxycholate ⇌ Glycine + Chenodiol in the cytosol. Glycochenodeoxycholate amidohydrolase (EC 3.5.1.24), encoded by 449659_._4_._peg_._126 or 449659_._4_._peg_._2201.
- Propionyl-CoA + Choloyl-CoA ⇌ CoA + 3alpha,7alpha,12alpha-Trihydroxy-5beta-24-oxocholestanoyl-CoA in the cytosol. 3alpha,7alpha,12alpha-trihydroxy-5beta-cholanoyl-CoA:propanoyl-CoA C-acyltransferase (EC 2.3.1.176), encoded by 449659_._4_._peg_._848.
- NAD + 3alpha,7alpha,12alpha,24-Tetrahydroxy-5beta-cholestanoyl-CoA ⇌ NADH + H+ + 3alpha,7alpha,12alpha-Trihydroxy-5beta-24-oxocholestanoyl-CoA in the cytosol. 3alpha,7alpha,12alpha,24-tetrahydroxy-5beta-cholestanoyl-CoA:NAD+ oxidoreductase (EC 1.1.1.35), encoded by 449659_._4_._peg_._1429.
- NAD + 3alpha,7alpha,24-Trihydroxy-5beta-cholestanoyl-CoA ⇌ NADH + H+ + 3alpha,7alpha-Dihydroxy-5beta-24-oxocholestanoyl-CoA in the cytosol. 3alpha,7alpha,24-trihydroxy-5beta-cholestanoyl-CoA:NAD+ oxidoreductase (EC 1.1.1.35), encoded by 449659_._4_._peg_._1429.
- Propionyl-CoA + Chenodeoxycholoyl-CoA ⇌ CoA + 3alpha,7alpha-Dihydroxy-5beta-24-oxocholestanoyl-CoA in the cytosol. Propanoyl-CoA:acetyl-CoA C-acyltransferase (EC 2.3.1.176), encoded by 449659_._4_._peg_._848.

Genes: 449659_._4_._peg_._126, 449659_._4_._peg_._2201, 449659_._4_._peg_._848, 449659_._4_._peg_._1429